Glycine, serine and threonine metabolism - Granulibacter bethesdensis CGDNIH4
KEGG pathway gbs00260
Organism: Granulibacter bethesdensis CGDNIH4 (Prokaryotes > Bacteria > Alphaproteobacteria > Granulibacter)
The steps and any description are KEGG's general ones. This genome's genes are matched to them by orthology.
Class: Metabolism > Amino acid metabolism

Betaine degradation, bacteria, betaine => pyruvate (module M00975, complete in this genome)
1) Betaine => N,N-Dimethylglycine. Betaine + NADH + H+ + Oxygen <=> N,N-Dimethylglycine + NAD+ + Formaldehyde + H2O (R13016, EC 1.14.13.251). Catalysed by glycine betaine monooxygenase A: GbCGDNIH4_0076; glycine betaine monooxygenase B: GbCGDNIH4_0075.
2) N,N-Dimethylglycine => Sarcosine. N,N-Dimethylglycine + 2 Oxidized ferredoxin + H2O <=> Sarcosine + Formaldehyde + 2 Reduced ferredoxin + 2 H+ (R13028, EC 1.5.7.3). Catalysed by N,N-dimethylglycine/sarcosine dehydrogenase: GbCGDNIH4_0073; N,N-dimethylglycine/sarcosine dehydrogenase ferredoxin subunit: GbCGDNIH4_0072; N,N-dimethylglycine/sarcosine catabolism electron transfer flavoprotein subunit alpha: GbCGDNIH4_0071; N,N-dimethylglycine/sarcosine catabolism electron transfer flavoprotein subunit beta: GbCGDNIH4_0070.
3) Sarcosine => Glycine. Sarcosine + H2O + Oxygen <=> Glycine + Formaldehyde + Hydrogen peroxide (R00610, EC 1.5.3.1). Catalysed by sarcosine oxidase, subunit alpha: GbCGDNIH4_0080; sarcosine oxidase, subunit beta: GbCGDNIH4_0082; sarcosine oxidase, subunit delta: GbCGDNIH4_0081; sarcosine oxidase, subunit gamma: GbCGDNIH4_0079. Alternatively: Sarcosine + Tetrahydrofolate + Oxygen <=> Glycine + 5,10-Methylenetetrahydrofolate + Hydrogen peroxide (R12967, EC 1.5.3.24). Catalysed by sarcosine oxidase, subunit alpha: GbCGDNIH4_0080; sarcosine oxidase, subunit beta: GbCGDNIH4_0082; sarcosine oxidase, subunit delta: GbCGDNIH4_0081; sarcosine oxidase, subunit gamma: GbCGDNIH4_0079. Alternatively: Sarcosine + 2 Oxidized ferredoxin + H2O <=> Glycine + Formaldehyde + 2 Reduced ferredoxin + 2 H+ (R13029, EC 1.5.7.3). Catalysed by N,N-dimethylglycine/sarcosine dehydrogenase: GbCGDNIH4_0073; N,N-dimethylglycine/sarcosine dehydrogenase ferredoxin subunit: GbCGDNIH4_0072; N,N-dimethylglycine/sarcosine catabolism electron transfer flavoprotein subunit alpha: GbCGDNIH4_0071; N,N-dimethylglycine/sarcosine catabolism electron transfer flavoprotein subunit beta: GbCGDNIH4_0070.
4) Glycine <=> L-Serine. 5,10-Methylenetetrahydrofolate + Glycine + H2O <=> Tetrahydrofolate + L-Serine (R00945, EC 2.1.2.1). Catalysed by glycine hydroxymethyltransferase: GbCGDNIH4_1008.
5) L-Serine => Pyruvate. L-Serine <=> Pyruvate + Ammonia (R00220, EC 4.3.1.17, 4.3.1.19). Catalysed by L-serine dehydratase: GbCGDNIH4_0078; threonine dehydratase: GbCGDNIH4_2290.

Threonine biosynthesis, aspartate => homoserine => threonine (module M00018, complete in this genome)
1) L-Aspartate => 4-Phospho-L-aspartate. ATP + L-Aspartate <=> ADP + 4-Phospho-L-aspartate (R00480, EC 2.7.2.4). Catalysed by aspartate kinase: GbCGDNIH4_0600.
2) 4-Phospho-L-aspartate => L-Aspartate 4-semialdehyde. L-Aspartate 4-semialdehyde + Orthophosphate + NADP+ <=> 4-Phospho-L-aspartate + NADPH + H+ (R02291, EC 1.2.1.11). Catalysed by aspartate-semialdehyde dehydrogenase: GbCGDNIH4_2081.
3) L-Aspartate 4-semialdehyde <=> L-Homoserine. L-Homoserine + NAD+ <=> L-Aspartate 4-semialdehyde + NADH + H+ (R01773, EC 1.1.1.3). Catalysed by homoserine dehydrogenase: GbCGDNIH4_1434. Alternatively: L-Homoserine + NADP+ <=> L-Aspartate 4-semialdehyde + NADPH + H+ (R01775, EC 1.1.1.3). Catalysed by homoserine dehydrogenase: GbCGDNIH4_1434.
4) L-Homoserine => O-Phospho-L-homoserine. ATP + L-Homoserine <=> ADP + O-Phospho-L-homoserine (R01771, EC 2.7.1.39). Catalysed by homoserine kinase type II: GbCGDNIH4_1876.
5) O-Phospho-L-homoserine => L-Threonine. O-Phospho-L-homoserine + H2O <=> L-Threonine + Orthophosphate (R01466, EC 4.2.3.1). Catalysed by threonine synthase: GbCGDNIH4_2253.

Betaine biosynthesis, choline => betaine (module M00555, complete in this genome)
1) Choline => Betaine aldehyde. Choline + Acceptor <=> Betaine aldehyde + Reduced acceptor (R01025, EC 1.1.99.1). Catalysed by choline dehydrogenase: GbCGDNIH4_1607.
2) Betaine aldehyde => Betaine. Betaine aldehyde + NAD+ + H2O <=> Betaine + NADH + 2 H+ (R02565, EC 1.2.1.8). Catalysed by betaine-aldehyde dehydrogenase: GbCGDNIH4_1608. Alternatively: Betaine aldehyde + NADP+ + H2O <=> Betaine + NADPH + 2 H+ (R02566, EC 1.2.1.8). Catalysed by betaine-aldehyde dehydrogenase: GbCGDNIH4_1608.

Serine biosynthesis, glycerate-3P => serine (module M00020, partly present)
1) 3-Phospho-D-glycerate <=> 3-Phosphonooxypyruvate. Reaction R01513. No gene is listed for this step.
2) 3-Phosphonooxypyruvate <=> O-Phospho-L-serine. O-Phospho-L-serine + 2-Oxoglutarate <=> 3-Phosphonooxypyruvate + L-Glutamate (R04173, EC 2.6.1.52). Catalysed by phosphoserine aminotransferase: GbCGDNIH4_0840.
3) O-Phospho-L-serine => L-Serine. O-Phospho-L-serine + H2O <=> L-Serine + Orthophosphate (R00582, EC 3.1.3.3). Catalysed by phosphoserine phosphatase: GbCGDNIH4_1483.

Further reactions
Dihydrolipoylprotein => Lipoylprotein. Dihydrolipoylprotein + NAD+ <=> Lipoylprotein + NADH + H+ (R03815, EC 1.8.1.4). Catalysed by dihydrolipoyl dehydrogenase: GbCGDNIH4_1187, GbCGDNIH4_2066.
Glycine <=> Glyoxylate. Glycine + 2-Oxoglutarate <=> Glyoxylate + L-Glutamate (R00372, EC 2.6.1.44). Catalysed by alanine-glyoxylate transaminase / serine-glyoxylate transaminase / serine-pyruvate transaminase: GbCGDNIH4_0048.
Glycine => 5-Aminolevulinate. Succinyl-CoA + Glycine <=> 5-Aminolevulinate + CoA + CO2 (R00830, EC 2.3.1.37). Catalysed by 5-aminolevulinate synthase: GbCGDNIH4_0308.
L-Allothreonine => L-2-Amino-3-oxobutanoic acid. L-Allothreonine + NADP+ <=> L-2-Amino-3-oxobutanoic acid + NADPH + H+ (R10851, EC 1.1.1.381). Catalysed by 3-hydroxy acid dehydrogenase / malonic semialdehyde reductase: GbCGDNIH4_1742.
L-Threonine => 2-Oxobutanoate. L-Threonine <=> 2-Oxobutanoate + Ammonia (R00996, EC 4.3.1.19). Catalysed by threonine dehydratase: GbCGDNIH4_2290.
L-Serine <=> Hydroxypyruvate. L-Serine + Pyruvate <=> Hydroxypyruvate + L-Alanine (R00585, EC 2.6.1.51). Catalysed by alanine-glyoxylate transaminase / serine-glyoxylate transaminase / serine-pyruvate transaminase: GbCGDNIH4_0048.
L-Serine <=> Glycine. L-Serine + Glyoxylate <=> Hydroxypyruvate + Glycine (R00588, EC 2.6.1.45). Catalysed by alanine-glyoxylate transaminase / serine-glyoxylate transaminase / serine-pyruvate transaminase: GbCGDNIH4_0048.
L-Serine => Phosphatidylserine. CDP-diacylglycerol + L-Serine <=> CMP + Phosphatidylserine (R01800, EC 2.7.8.8). Catalysed by CDP-diacylglycerol---serine O-phosphatidyltransferase: GbCGDNIH4_0342.
L-Serine => L-Tryptophan. L-Serine + Indoleglycerol phosphate <=> L-Tryptophan + D-Glyceraldehyde 3-phosphate + H2O (R02722, EC 4.2.1.20). Catalysed by tryptophan synthase alpha chain: GbCGDNIH4_2014; tryptophan synthase beta chain: GbCGDNIH4_2015.
D-Glycerate <=> Hydroxypyruvate. D-Glycerate + NAD+ <=> Hydroxypyruvate + NADH + H+ (R01388, EC 1.1.1.29). Catalysed by glycerate dehydrogenase: GbCGDNIH4_0049.
D-Glycerate => 2-Phospho-D-glycerate. D-Glycerate + ATP <=> 2-Phospho-D-glycerate + ADP (R08572, EC 2.7.1.165). Catalysed by glycerate 2-kinase: GbCGDNIH4_0364.
2-Phospho-D-glycerate <=> 3-Phospho-D-glycerate (R01518, EC 5.4.2.12). Catalysed by 2,3-bisphosphoglycerate-independent phosphoglycerate mutase: GbCGDNIH4_1712.

Modules complete in this genome
Threonine biosynthesis, aspartate => homoserine => threonine (M00018)
Betaine biosynthesis, choline => betaine (M00555)
Betaine degradation, bacteria, betaine => pyruvate (M00975)
